One subsystem of AGORA2 Acinetobacter baumannii AB 1595 8, a genome-scale metabolic model of Acinetobacter baumannii AB 1595 8, version 2.01: 4 reactions and 2 genes.

- 4-Hydroxymethylsalicylate + 2 proton + Nicotinamide adenine dinucleotide - reduced + O2 => 4-Hydroxymethylcatechol + Carbon dioxide + Water + Nicotinamide adenine dinucleotide in the cytosol. salicylate,NADH:oxygen oxidoreductase (EC 1.14.13.1), encoded by B744_RS0116925. MetaNetX MNXR74932.
- 2 proton + m-Cresotic acid + Nicotinamide adenine dinucleotide - reduced + O2 => 4-Methylcatechol + Carbon dioxide + Water + Nicotinamide adenine dinucleotide in the cytosol. salicylate,NADH:oxygen oxidoreductase (EC 1.14.13.1), encoded by B744_RS0116925. MetaNetX MNXR60327.
- Naphthyl-2-methyl-succinic acid + Succinyl-CoA <=> Naphthyl-2-methyl-succinyl-CoA + Succinate in the cytosol. Acetyl-CoA:acetoacetyl-CoA transferase, alpha subunit (EC 2.8.3.8) (EC 2.8.3.-), encoded by B744_RS0112040 and unknown gene. MetaNetX MNXR74912.
- 3-Methylsalicylate + 2 proton + Nicotinamide adenine dinucleotide - reduced + O2 => 3-Methylcatechol + Carbon dioxide + Water + Nicotinamide adenine dinucleotide in the cytosol. salicylate,NADH:oxygen oxidoreductase (EC 1.14.13.1), encoded by B744_RS0116925. MetaNetX MNXR60320.

Subsystem: Naphthalene degradation